Bacillus_SEED_model (Waschina/gapseqEval): Arginine and proline metabolism
Organism: an organism or community that the file does not name
29 reactions and 34 genes.
The model file names no subsystems; reactions are grouped by the subsystem or pathway that their identifiers have in BiGG, VMH, KEGG or MetaCyc, so a group may be only a fragment of its pathway.

1. Creatinine iminohydrolase, EC 3.5.4.1, 3.5.4.21
   H2O + H+ + Creatinine <-> NH3 + N-Methylhydantoin  (cytosol_0)
   Genes: 6666666.524380.peg.2505

2. 1-Pyrroline-4-hydroxy-2-carboxylate aminohydrolase (decyclizing), EC 3.5.4.22
   NH3 + 2,5-Dioxopentanoate -> H2O + H+ + 1-Pyrroline-4-hydroxy-2-carboxylate  (cytosol_0)
   Genes: 6666666.524380.peg.2507

3. gamma-glutamyl-gamma aminobutyric acid dehydrogenase, EC 1.2.1.-
   H2O + NADP + gamma-glutamyl-gamma-butyraldehyde -> NADPH + 2 H+ + gamma-Glutamyl-GABA  (cytosol_0)
   Genes: 6666666.524380.peg.1798

4. 4-Guanidinobutanamide amidohydrolase, EC 3.5.1.4
   H2O + 4-Guanidinobutanamide -> NH3 + 4-Guanidinobutanoate  (cytosol_0)
   Genes: 6666666.524380.peg.1459

5. L Arginine 4 aminobutanoate amidinotransferase, EC 2.1.4.1
   L-Arginine + GABA <-> Ornithine + 4-Guanidinobutanoate  (cytosol_0)
   Genes: 6666666.524380.peg.3980

6. N2-Acetyl-L-ornithine:L-glutamate N-acetyltransferase, EC 2.3.1.35
   L-Glutamate + N-Acetylornithine <-> Ornithine + N-Acetyl-L-glutamate  (cytosol_0)
   Genes: 6666666.524380.peg.1192

7. L ornithine carboxy lyase putrescine forming, EC 4.1.1.17
   Ornithine + H+ -> CO2 + Putrescine  (cytosol_0)
   Genes: 6666666.524380.peg.2518

8. N2-Acetyl-L-ornithine amidohydrolase, EC 3.5.1.14, 3.5.1.16
   H2O + N-Acetylornithine <-> Acetate + Ornithine  (cytosol_0)
   Genes: 6666666.524380.peg.1601 or 6666666.524380.peg.247

9. L-Ornithine:2-oxo-acid aminotransferase, EC 2.6.1.13
   2-Oxoglutarate + Ornithine <-> L-Glutamate + L-Glutamate5-semialdehyde  (cytosol_0)
   Genes: 6666666.524380.peg.4323

10. ATP:L-glutamate 5-phosphotransferase, EC 2.7.2.11
   ATP + L-Glutamate <-> ADP + L-Glutamyl 5-phosphate  (cytosol_0)
   Genes: 6666666.524380.peg.1409 or 6666666.524380.peg.1991

11. L glutamate 5 semialdehyde NADP plus 5 oxidoreductase phosphorylating, EC 1.2.1.41
   NADPH + H+ + L-Glutamyl 5-phosphate -> NADP + Phosphate + L-Glutamate5-semialdehyde  (cytosol_0)
   Genes: 6666666.524380.peg.1410

12. L-glutamate 5-semialdehyde dehydratase (spontaneous)
   L-Glutamate5-semialdehyde -> H2O + H+ + 1-Pyrroline-5-carboxylate  (cytosol_0)
   Genes: unknown gene

13. L-Proline:NADP+ 5-oxidoreductase, EC 1.5.1.2
   NADP + L-Proline <-> NADPH + 2 H+ + 1-Pyrroline-5-carboxylate  (cytosol_0)
   Genes: 6666666.524380.peg.1388 or (6666666.524380.peg.1992 or 6666666.524380.peg.2564) or 6666666.524380.peg.2754

14. L-Proline:NAD+ 5-oxidoreductase, EC 1.5.1.2
   NAD + L-Proline <-> NADH + 2 H+ + 1-Pyrroline-5-carboxylate  (cytosol_0)
   Genes: 6666666.524380.peg.1388 or (6666666.524380.peg.2564 or 6666666.524380.peg.1992)

15. L-Glutamate 5-semialdehyde:NAD+ oxidoreductase, EC 1.2.1.88, 1.5.1.12
   H2O + NAD + L-Glutamate5-semialdehyde -> NADH + L-Glutamate + 2 H+  (cytosol_0)
   Genes: 6666666.524380.peg.331 or 6666666.524380.peg.4050

16. Acetyl-CoA:L-glutamate N-acetyltransferase, EC 2.3.1.1
   Acetyl-CoA + L-Glutamate -> CoA + H+ + N-Acetyl-L-glutamate  (cytosol_0)
   Genes: 6666666.524380.peg.1192 or 6666666.524380.peg.2059

17. Carbamoyl-phosphate:L-ornithine carbamoyltransferase, EC 2.1.3.3
   Ornithine + Carbamoylphosphate -> Phosphate + H+ + Citrulline  (cytosol_0)
   Genes: 6666666.524380.peg.1197

18. L arginine carboxy lyase agmatine forming, EC 4.1.1.19
   L-Arginine + H+ -> CO2 + Agmatine  (cytosol_0)
   Genes: 6666666.524380.peg.1580

19. Agmatine amidinohydrolase, EC 3.5.3.11
   H2O + Agmatine -> Urea + Putrescine  (cytosol_0)
   Genes: 6666666.524380.peg.4020

20. L-Arginine amidinohydrolase, EC 3.5.3.1
   H2O + L-Arginine -> Ornithine + Urea  (cytosol_0)
   Genes: 6666666.524380.peg.4321

21. carbamoyl-phosphate:N2-acetyl-L-ornithine carbamoyltransferase, EC 2.1.3.9
   Carbamoylphosphate + N-Acetylornithine -> Phosphate + H+ + N-Acetyl-L-citrulline  (cytosol_0)
   Genes: 6666666.524380.peg.1928

22. 4-Aminobutyraldehyde:NAD+ oxidoreductase, EC 1.2.1.3
   H2O + NADP + 4-Aminobutanal -> NADPH + 2 H+ + GABA  (cytosol_0)
   Genes: 6666666.524380.peg.788 or 6666666.524380.peg.4271 or 6666666.524380.peg.4162 or 6666666.524380.peg.2087 or 6666666.524380.peg.4070

23. 4-aminobutanal:NAD+ 1-oxidoreductase, EC 1.2.1.-, 1.2.1.19, 1.2.1.3
   H2O + NAD + 4-Aminobutanal -> NADH + 2 H+ + GABA  (cytosol_0)
   Genes: (6666666.524380.peg.4070 or 6666666.524380.peg.2087 or 6666666.524380.peg.4271 or 6666666.524380.peg.4162 or 6666666.524380.peg.788) or 6666666.524380.peg.1798

24. rxn05126, EC 1.2.1.-
   H2O + NAD + gamma-glutamyl-gamma-butyraldehyde -> NADH + 2 H+ + gamma-Glutamyl-GABA  (cytosol_0)
   Genes: 6666666.524380.peg.1798

25. trans-4-Hydroxy-L-proline:NADP+ 5-oxidoreductase, EC 1.5.1.2
   NADP + trans-4-Hydroxy-L-proline <-> NADPH + 2 H+ + 3-Hydroxy-L-1-pyrroline-5-carboxylate  (cytosol_0)
   Genes: 6666666.524380.peg.1388

26. trans-4-Hydroxy-L-proline:NAD+ 5-oxidoreductase, EC 1.5.1.2
   NAD + trans-4-Hydroxy-L-proline <-> NADH + 2 H+ + 3-Hydroxy-L-1-pyrroline-5-carboxylate  (cytosol_0)
   Genes: 6666666.524380.peg.1388

27. N acetyl L glutamate 5 semialdehyde NADP plus 5 oxidoreductase phosphrylating, EC 1.2.1.38
   NADPH + H+ + n-acetylglutamyl-phosphate -> NADP + Phosphate + 2-Acetamido-5-oxopentanoate  (cytosol_0)
   Genes: 6666666.524380.peg.1191

28. Urea-1-carboxylate amidohydrolase, EC 3.5.1.54
   H2O + 3 H+ + Allophanate -> 2 CO2 + 2 NH3  (cytosol_0)
   Genes: (6666666.524380.peg.430 or 6666666.524380.peg.431) and (6666666.524380.peg.430 or 6666666.524380.peg.431)

29. L Arginine NADPH oxygen oxidoreductase N omega hydroxyarginine forming, EC 1.14.13.39
   NADPH + O2 + L-Arginine + H+ -> H2O + NADP + N-(omega)-Hydroxyarginine  (cytosol_0)
   Genes: 6666666.524380.peg.820

Genes: 6666666.524380.peg.1409, 6666666.524380.peg.1991, 6666666.524380.peg.1192, 6666666.524380.peg.2059, 6666666.524380.peg.2505, 6666666.524380.peg.2518, 6666666.524380.peg.2507, 6666666.524380.peg.1798, 6666666.524380.peg.1459, 6666666.524380.peg.1580, 6666666.524380.peg.4321, 6666666.524380.peg.1388, 6666666.524380.peg.1992, 6666666.524380.peg.2564, 6666666.524380.peg.2754, 6666666.524380.peg.1928, 6666666.524380.peg.1601, 6666666.524380.peg.247, 6666666.524380.peg.4020, 6666666.524380.peg.3980, 6666666.524380.peg.788, 6666666.524380.peg.4271, 6666666.524380.peg.4162, 6666666.524380.peg.2087, 6666666.524380.peg.4070, 6666666.524380.peg.1410, 6666666.524380.peg.4323, 6666666.524380.peg.1191, 6666666.524380.peg.331, 6666666.524380.peg.4050, 6666666.524380.peg.430, 6666666.524380.peg.431, 6666666.524380.peg.1197, 6666666.524380.peg.820